AGORA 1.03 Candidatus Nitrososphaera gargensis Ga9.2: Arginine and proline metabolism
Organism: Candidatus Nitrososphaera gargensis Ga9.2
17 reactions and 19 genes.

1. 1-Pyrroline-4-hydroxy-2-carboxylate aminohydrolase (decyclizing) (1P4H2CBXLAH)
   1-Pyrroline-4-hydroxy-2-carboxylate + Water + proton <=> 2,5-Dioxopentanoate + Ammonium  (cytosol)
   Genes: g.238840.CDS.3143

2. acetylornithine transaminase (ACOTA), EC 2.6.1.11
   N(2)-acetyl-L-ornithine + 2-Oxoglutarate <=> 2-acetamido-5-oxopentanoate + L-glutamate(1-)  (cytosol)
   Genes: g.238840.CDS.2278

3. ornithine transacetylase (ORNTAC), EC 2.3.1.35
   N(2)-acetyl-L-ornithine + L-glutamate(1-) <=> N-acetyl-L-glutamate(2-) + Ornithine  (cytosol)
   Genes: unknown gene

4. acetylglutamate kinase (ACGK), EC 2.7.2.8
   N-acetyl-L-glutamate(2-) + ATP => N-acetyl-L-gamma-glutamyl phosphate(3-) + ADP  (cytosol)
   Genes: g.238840.CDS.2414 or g.238840.CDS.2414

5. agmatinase (AGMT), EC 3.5.3.11
   agmatinium(2+) + Water => Putrescine + Urea  (cytosol)
   Genes: g.238840.CDS.3366 or g.238840.CDS.2645

6. urease (UREA), EC 3.5.1.5
   Water + 2 proton + Urea => carbon dioxide + 2 Ammonium  (cytosol)
   Genes: (g.238840.CDS.502 and g.238840.CDS.624 and g.238840.CDS.331) or (g.238840.CDS.380 and g.238840.CDS.33 and g.238840.CDS.152 and g.238840.CDS.395)

7. amidase (AMID), EC 3.5.1.4
   4-Guanidinobutanamide + Water => 4-Guanidinobutanoate + Ammonium  (cytosol)
   Genes: g.238840.CDS.72

8. amidase (AMID2), EC 3.5.1.11, 3.5.1.4
   Water + 2-Phenylacetamide => Ammonium + phenylacetate  (cytosol)
   Genes: g.238840.CDS.72

9. amidase (AMID4), EC 3.5.1.4
   Acetamide + Water => acetate + Ammonium  (cytosol)
   Genes: g.238840.CDS.72

10. amidase (AMID5), EC 3.5.1.4
   Acrylamide + Water => acrylate + Ammonium  (cytosol)
   Genes: g.238840.CDS.72

11. L-Erythro-4-Hydroxyglutamate:2-Oxoglutarate Aminotransferase (EHGLAT), EC 2.6.1.23
   2-Oxoglutarate + erythro-4-hydroxy-L-glutamate(1-) => 4-hydroxy-2-oxoglutarate(2-) + L-glutamate(1-)  (cytosol)
   Genes: g.238840.CDS.2801 or g.238840.CDS.1604

12. gamma-glutamyl-gamma aminobutyric acid dehydrogenase (GGGABADr), EC 1.2.1.-
   gamma-glutamyl-gamma-butyraldehyde + Water + Nicotinamide adenine dinucleotide phosphate <=> gamma-glutamyl-gamma aminobutyric acid + 2 proton + Nicotinamide adenine dinucleotide phosphate - reduced  (cytosol)
   Genes: g.238840.CDS.65

13. Gamma-glutamyl-gamma aminobutyric acid dehydrogenase, NAD (GGGABARr)
   gamma-glutamyl-gamma-butyraldehyde + Water + Nicotinamide adenine dinucleotide <=> gamma-glutamyl-gamma aminobutyric acid + 2 proton + Nicotinamide adenine dinucleotide - reduced  (cytosol)
   Genes: g.238840.CDS.65

14. 5-Methylthioadenosine Phosphorylase (MTAP), EC 2.4.2.28
   5-Methylthioadenosine + hydrogenphosphate => 5-Methylthio-5-deoxy-D-ribose 1-phosphate + Adenine  (cytosol)
   Genes: g.238840.CDS.3543

15. 5-Methylthioribose-1-Phosphate Isomerase (MTRI), EC 5.3.1.23
   5-Methylthio-5-deoxy-D-ribose 1-phosphate <=> 5-Methylthio-5-deoxy-D-ribulose 1-phosphate  (cytosol)
   Genes: g.238840.CDS.2206

16. Proline Dehydrogenase (PROD2), EC 1.5.-.-, 1.5.99.8
   Flavin adenine dinucleotide oxidized + L-proline => 1-Pyrroline-5-carboxylate + Flavin adenine dinucleotide reduced + proton  (cytosol)
   Genes: g.238840.CDS.3550

17. Proline dehydrogenase (trans-4-Hydroxy-L-proline) (PROD3)
   trans-4-hydroxy-L-proline + Flavin adenine dinucleotide oxidized <=> L-1-Pyrroline-3-hydroxy-5-carboxylate + Flavin adenine dinucleotide reduced + proton  (cytosol)
   Genes: g.238840.CDS.3550